A KEGG organism pathway
Organism: Haloferax volcanii wsp1 (Prokaryotes > Archaea > Methanobacteriota > Haloferax)
Projected from a reference pathway through KEGG orthologs, so not all of it need apply to this organism.

[Genes]
- G3A49_12775: proteasome-activating nucleotidase [K03420]
- G3A49_04265: proteasome-activating nucleotidase [K03420]
- G3A49_18455: archaeal proteasome endopeptidase complex subunit alpha [K03432; EC 3.4.25.1]
- psmA (G3A49_08680): archaeal proteasome endopeptidase complex subunit alpha [K03432; EC 3.4.25.1]
- psmB (G3A49_10925): archaeal proteasome endopeptidase complex subunit beta [K03433; EC 3.4.25.1]

Name of this pathway: Proteasome - Haloferax volcanii wsp1
KEGG pathway hale03050
Class: Genetic Information Processing > Folding, sorting and degradation
